Cofactor and Prosthetic Group Biosynthesis in Halomonas
Subsystem of HalomonasmodelV3 (EnuhBlaise/Halomonas-elongata-Genome-Scale-Model), a genome-scale metabolic model of Halomonas. It holds 148 reactions and 144 genes.
The model file names no subsystems; reactions are grouped by the subsystem or pathway that their identifiers have in BiGG, VMH, KEGG or MetaCyc, so a group may be only a fragment of its pathway.

reaction | equation | compartment | EC | gene rule | PMID
4-amino-4-deoxychorismate synthase | Chorismate + L-Glutamine → 4-amino-4-deoxychorismate + L-Glutamate | cytosol | 2.6.1.85 | fig_2745_489_peg_2321 or (fig_2745_489_peg_2321 and fig_2745_489_peg_3848) | -
4-aminobenzoate synthase | 4-amino-4-deoxychorismate → 4-Aminobenzoate + H+ + Pyruvate | cytosol | 4.1.3.38 | fig_2745_489_peg_3385 or fig_2745_489_peg_3386 | -
1-deoxy-D-xylulose 5-phosphate synthase | Glyceraldehyde 3-phosphate + H+ + Pyruvate → CO2 + 1-deoxy-D-xylulose 5-phosphate | cytosol | 2.2.1.7 | fig_2745_489_peg_806 | -
1-deoxy-D-xylulose reductoisomerase | 1-deoxy-D-xylulose 5-phosphate + H+ + Nicotinamide adenine dinucleotide phosphate - reduced → 2-C-methyl-D-erythritol 4-phosphate + Nicotinamide adenine dinucleotide phosphate | cytosol | 1.1.1.267 | fig_2745_489_peg_3140 | -
2-C-methyl-D-erythritol 4-phosphate cytidylyltransferase | 2-C-methyl-D-erythritol 4-phosphate + CTP + H+ → 4-(cytidine 5'-diphospho)-2-C-methyl-D-erythritol + Diphosphate | cytosol | 2.7.7.60 | fig_2745_489_peg_709 | -
4-(cytidine 5'-diphospho)-2-C-methyl-D-erythritol kinase | 4-(cytidine 5'-diphospho)-2-C-methyl-D-erythritol + ATP → 2-phospho-4-(cytidine 5'-diphospho)-2-C-methyl-D-erythritol + ADP + H+ | cytosol | 2.7.1.148 | fig_2745_489_peg_1492 | -
2-C-methyl-D-erythritol 2,4-cyclodiphosphate synthase | 2-phospho-4-(cytidine 5'-diphospho)-2-C-methyl-D-erythritol → 2-C-methyl-D-erythritol 2,4-cyclodiphosphate + CMP | cytosol | 4.6.1.12 | fig_2745_489_peg_710 | -
Pyridoxine 5'-phosphate synthase | 1-deoxy-D-xylulose 5-phosphate + Nicotinamide adenine dinucleotide + O-Phospho-4-hydroxy-L-threonine → CO2 + H+ + 2 H2O + Nicotinamide adenine dinucleotide - reduced + Pyridoxine 5'-phosphate + Phosphate | cytosol | - | fig_2745_489_peg_3223 and fig_2745_489_peg_3584 | -
Pyridoxine 5'-phosphate oxidase | O2 + Pyridoxine 5'-phosphate → Hydrogen peroxide + Pyridoxal 5'-phosphate | cytosol | 1.4.3.5 | fig_2745_489_peg_2046 or fig_2745_489_peg_319 | -
D-alanine transaminase | D-Alanine + Pyridoxal 5'-phosphate → Pyridoxamine 5'-phosphate + Pyruvate | cytosol | - | fig_2745_489_peg_727 | -
Pyridoxamine 5'-phosphate oxidase | H2O + O2 + Pyridoxamine 5'-phosphate → Hydrogen peroxide + Ammonium + Pyridoxal 5'-phosphate | cytosol | 1.4.3.5 | fig_2745_489_peg_2046 or fig_2745_489_peg_319 | -
Alanine transaminase | L-Alanine + Pyridoxal 5'-phosphate → Pyridoxamine 5'-phosphate + Pyruvate | cytosol | - | fig_2745_489_peg_727 | -
Pyridoxal 5-phosphate phosphatase | H2O + Pyridoxal 5'-phosphate → Phosphate + Pyridoxal | cytosol | 3.1.3.74 | fig_2745_489_peg_1325 | -
Pyridoxal kinase | ATP + Pyridoxal → ADP + H+ + Pyridoxal 5'-phosphate | cytosol | 2.7.1.35 | - | -
Thiazole phosphate synthesis | ATP + L-Cysteine + 1-deoxy-D-xylulose 5-phosphate + L-Tyrosine → 4-Methyl-5-(2-phosphoethyl)-thiazole + L-Alanine + AMP + CO2 + H+ + H2O + Diphosphate + 4-Hydroxy-benzyl alcohol | cytosol | - | fig_2745_489_peg_2869 or fig_2745_489_peg_314 or fig_2745_489_peg_554 or fig_2745_489_peg_744 or (fig_2745_489_peg_1485 and fig_2745_489_peg_285) or (fig_2745_489_peg_285 and fig_2745_489_peg_2869) or (fig_2745_489_peg_1485 and fig_2745_489_peg_285 and fig_2745_489_peg_2869) or (fig_2745_489_peg_2313 and fig_2745_489_peg_2447 and fig_2745_489_peg_3110 and fig_2745_489_peg_483) | -
Thiamine-phosphate diphosphorylase | 2-Methyl-4-amino-5-hydroxymethylpyrimidine diphosphate + 4-Methyl-5-(2-phosphoethyl)-thiazole + H+ → Diphosphate + Thiamin monophosphate | cytosol | 2.5.1.3 | fig_2745_489_peg_3903 | -
Thiamine-phosphate kinase | ATP + Thiamin monophosphate → ADP + Thiamine diphosphate | cytosol | 2.7.4.16 | fig_2745_489_peg_2869 or fig_2745_489_peg_744 | -
Thiamin pyrophosphatase | H2O + Thiamine diphosphate → H+ + Phosphate + Thiamin monophosphate | cytosol | 3.6.1.15 | fig_2745_489_peg_1371 | -
Thiazole phosphate synthesis | ATP + Dehydroglycine + 1-deoxy-D-xylulose 5-phosphate + H+ + IscS with bound sulfur + Nicotinamide adenine dinucleotide phosphate - reduced → 4-Methyl-5-(2-phosphoethyl)-thiazole + AMP + CO2 + 2 H2O + IscS sulfur acceptor protein + Nicotinamide adenine dinucleotide phosphate + Diphosphate | cytosol | - | fig_2745_489_peg_3903 or (fig_2745_489_peg_1485 and fig_2745_489_peg_285) or (fig_2745_489_peg_285 and fig_2745_489_peg_2869) or (fig_2745_489_peg_3903 and fig_2745_489_peg_851) or (fig_2745_489_peg_1485 and fig_2745_489_peg_285 and fig_2745_489_peg_2869) | -
ISC Cysteine desulfuration | L-Cysteine + IscS sulfur acceptor protein → L-Alanine + IscS with bound sulfur | cytosol | - | fig_2745_489_peg_285 | -
ISC [2Fe-2S] regeneration | [2Fe-1S] desulfurated iron-sulfur cluster + IscS with bound sulfur + IscU scaffold protein → 4 H+ + IscS sulfur acceptor protein + IscU with bound [2Fe-2S] cluster | cytosol | - | fig_2745_489_peg_285 | -
ISC [2Fe-2S] Synthesis II | Flavin adenine dinucleotide reduced + 2 Fe2+ + 2 IscS with bound sulfur + IscU with bound [2Fe-2S] cluster → Flavin adenine dinucleotide oxidized + 6 H+ + 2 IscS sulfur acceptor protein + IscU with two bound [2Fe-2S] clusters | cytosol | - | fig_2745_489_peg_285 | -
ISC [4Fe-4S] Reduction | Flavin adenine dinucleotide reduced + 2 H+ + IscU with two bound [2Fe-2S] clusters → Flavin adenine dinucleotide oxidized + IscU with bound [4Fe-4S] cluster | cytosol | - | - | -
ISC [4Fe-4S] Transfer | 4 H+ + IscU with bound [4Fe-4S] cluster → [4Fe-4S] iron-sulfur cluster + IscU scaffold protein | cytosol | - | fig_2745_489_peg_286 | -
Lipoate synthase | [4Fe-4S] iron-sulfur cluster + 2 S-Adenosyl-L-methionine + H+ + Nicotinamide adenine dinucleotide + Octanoate (protein bound) → [2Fe-2S] iron-sulfur cluster + 2 5'-Deoxyadenosine + 2 Fe2+ + Lipoate (protein bound) + 2 L-Methionine + Nicotinamide adenine dinucleotide - reduced | cytosol | - | fig_2745_489_peg_1954 | -
Biotin synthase | [2Fe-2S] iron-sulfur cluster + S-Adenosyl-L-methionine + Dethiobiotin → [2Fe-1S] desulfurated iron-sulfur cluster + Biotin + 5'-Deoxyadenosine + H+ + L-Methionine | cytosol | - | fig_2745_489_peg_3466 | -
SUF [2Fe-2S] regeneration | [2Fe-1S] desulfurated iron-sulfur cluster + ATP + H2O + SufBCD scaffold complex + SufSE with bound sulfur → ADP + 5 H+ + Phosphate + SufBCD with bound [2Fe-2S] cluster + SufSE sulfur acceptor complex | cytosol | - | (fig_2745_489_peg_2031 and fig_2745_489_peg_3691 and fig_2745_489_peg_3692) or (fig_2745_489_peg_2031 and fig_2745_489_peg_3690 and fig_2745_489_peg_3691 and fig_2745_489_peg_3692) or (fig_2745_489_peg_2031 and fig_2745_489_peg_3691 and fig_2745_489_peg_3692 and fig_2745_489_peg_3693) or (fig_2745_489_peg_2031 and fig_2745_489_peg_3690 and fig_2745_489_peg_3691 and fig_2745_489_peg_3692 and fig_2745_489_peg_3693) | -
SUF [2Fe-2S] Synthesis II | ATP + Flavin adenine dinucleotide reduced + 2 Fe2+ + H2O + SufBCD with bound [2Fe-2S] cluster + 2 SufSE with bound sulfur → ADP + Flavin adenine dinucleotide oxidized + 7 H+ + Phosphate + SufBCD with two bound [2Fe-2S] clusters + 2 SufSE sulfur acceptor complex | cytosol | - | (fig_2745_489_peg_2031 and fig_2745_489_peg_3691 and fig_2745_489_peg_3692) or (fig_2745_489_peg_2031 and fig_2745_489_peg_3690 and fig_2745_489_peg_3691 and fig_2745_489_peg_3692) or (fig_2745_489_peg_2031 and fig_2745_489_peg_3691 and fig_2745_489_peg_3692 and fig_2745_489_peg_3693) or (fig_2745_489_peg_2031 and fig_2745_489_peg_3690 and fig_2745_489_peg_3691 and fig_2745_489_peg_3692 and fig_2745_489_peg_3693) | -
SUF [4Fe-4S] Reduction | Flavin adenine dinucleotide reduced + 2 H+ + SufBCD with two bound [2Fe-2S] clusters → Flavin adenine dinucleotide oxidized + SufBCD with bound [4Fe-4S] cluster | cytosol | - | (fig_2745_489_peg_3691 and fig_2745_489_peg_3692) or (fig_2745_489_peg_3690 and fig_2745_489_peg_3691 and fig_2745_489_peg_3692) | -
SUF [4Fe-4S] Transfer | 4 H+ + SufBCD with bound [4Fe-4S] cluster → [4Fe-4S] iron-sulfur cluster + SufBCD scaffold complex | cytosol | - | fig_2745_489_peg_3690 and fig_2745_489_peg_3691 and fig_2745_489_peg_3692 | -
SUF Cysteine desulfuration | L-Cysteine + SufSE sulfur acceptor complex → L-Alanine + SufSE with bound sulfur | cytosol | - | fig_2745_489_peg_2031 or (fig_2745_489_peg_2031 and fig_2745_489_peg_3693) | -
SUF [2Fe-2S] Transfer | 4 H+ + SufBCD with bound [2Fe-2S] cluster → [2Fe-2S] iron-sulfur cluster + SufBCD scaffold complex | cytosol | - | fig_2745_489_peg_3690 and fig_2745_489_peg_3691 and fig_2745_489_peg_3692 | -
Biotin synthase | Dethiobiotin + 2 Sulfur ⇌ Biotin + Hydrogen sulfide | cytosol | 2.8.1.6 | - | -
5'-deoxyadenosine nuclosidase | 5'-Deoxyadenosine + H2O → 5'-deoxyribose + Adenine | cytosol | - | fig_2745_489_peg_177 | -
Ferrochelatase | Fe2+ + Protoporphyrin → 2 H+ + Protoheme | cytosol | 4.99.1.1 | fig_2745_489_peg_3186 | -
Heme O synthase | Farnesyl diphosphate + H2O + Protoheme → Heme O + Diphosphate | cytosol | 2.5.1.- | fig_2745_489_peg_2118 or fig_2745_489_peg_543 | -
Sirohydrochlorin ferrochelatase | Fe2+ + Sirohydrochlorin → 3 H+ + Siroheme | cytosol | 4.99.1.4 | fig_2745_489_peg_1888 or fig_2745_489_peg_441 | -
ISC [2Fe-2S] Transfer | 4 H+ + IscU with bound [2Fe-2S] cluster → [2Fe-2S] iron-sulfur cluster + IscU scaffold protein | cytosol | - | fig_2745_489_peg_286 | -
MoaD sulfuration (nadh, assumed) | IscS with bound sulfur + MoaD Protein with bound AMP + Nicotinamide adenine dinucleotide - reduced → AMP + IscS sulfur acceptor protein + MoaD Protein with thiocarboxylate + Nicotinamide adenine dinucleotide | cytosol | - | fig_2745_489_peg_285 | -
Molybdopterin synthase | Cyclic pyranopterin monophosphate + Cu2+ + 2 MoaD Protein with thiocarboxylate → 5 H+ + 2 MoaD Protein with carboxylate + Molybdopterin | cytosol | - | fig_2745_489_peg_2785 | -
Molybdopterin synthase sulfurylase | ATP + H+ + MoaD Protein with carboxylate → MoaD Protein with bound AMP + Diphosphate | cytosol | - | fig_2745_489_peg_314 | -
Molybdopterin adenylyltransferase | ATP + H+ + Molybdopterin → Adenylated molybdopterin + Diphosphate | cytosol | 2.7.7.75 | fig_2745_489_peg_2051 | -
Bis-molybdenum cofactor synthase | Molybdenum cofactor + Adenylated molybdopterin → AMP + Bis-molybdenum cofactor + Cu2+ | cytosol | - | fig_2745_489_peg_2052 | -
Bis-molybdopterin guanine dinucleotide synthase (single GDP) | Bis-molybdenum cofactor + GTP + H+ → Bis-molybdopterin mono-guanine dinucleotide + Diphosphate | cytosol | - | fig_2745_489_peg_2789 or (fig_2745_489_peg_2788 and fig_2745_489_peg_2789) | -
Bis-molybdopterin guanine dinucleotide synthase | Bis-molybdopterin mono-guanine dinucleotide + GTP + H+ → Bis-molybdopterin guanine dinucleotide + Diphosphate | cytosol | - | fig_2745_489_peg_2789 or (fig_2745_489_peg_2788 and fig_2745_489_peg_2789) | -
Molybdenum cofactor synthase | 2 H+ + Molybdate + Adenylated molybdopterin → AMP + Cu2+ + H2O + Molybdenum cofactor | cytosol | - | fig_2745_489_peg_2052 | -
Dihydrofolate synthase | ATP + Dihydropteroate + L-Glutamate → ADP + 7,8-Dihydrofolate + H+ + Phosphate | cytosol | 6.3.2.17 | fig_2745_489_peg_1909 | -
Dihydrofolate reductase | 7,8-Dihydrofolate + H+ + Nicotinamide adenine dinucleotide phosphate - reduced ⇌ Nicotinamide adenine dinucleotide phosphate + 5,6,7,8-Tetrahydrofolate | cytosol | 1.5.1.3 | fig_2745_489_peg_3011 or fig_2745_489_peg_3156 | -
Gamma-glutamylcysteine synthetase | ATP + L-Cysteine + L-Glutamate → ADP + Gamma-L-Glutamyl-L-cysteine + H+ + Phosphate | cytosol | 6.3.2.2 | fig_2745_489_peg_3897 | -
Glutathione synthetase | ATP + Gamma-L-Glutamyl-L-cysteine + Glycine → ADP + Reduced glutathione + H+ + Phosphate | cytosol | 6.3.2.3 | fig_2745_489_peg_2530 | -
Formaldehyde glutathione ligase (spontaneous) | Formaldehyde + Reduced glutathione ⇌ Hydroxymethylglutathione | cytosol | 4.4.1.22 | none (spontaneous) | -
Formaldehyde dehydrogenase | Hydroxymethylglutathione + Nicotinamide adenine dinucleotide ⇌ S-Formylglutathione + H+ + Nicotinamide adenine dinucleotide - reduced | cytosol | 1.1.1, 1.1.1.284 | fig_2745_489_peg_2227 | -
S-Formylglutathione hydralase | S-Formylglutathione + H2O → Formate + Reduced glutathione + H+ | cytosol | 3.1.2.12 | fig_2745_489_peg_2228 | -
Glutathione oxidoreductase | Oxidized glutathione + H+ + Nicotinamide adenine dinucleotide phosphate - reduced ⇌ 2 Reduced glutathione + Nicotinamide adenine dinucleotide phosphate | cytosol | 1.8.1.7 | fig_2745_489_peg_2015 | -
Glutamyl-tRNA synthetase | ATP + L-Glutamate + TRNA (Glu) → AMP + L-Glutamyl-tRNA(Glu) + Diphosphate | cytosol | 6.1.1.24 | fig_2745_489_peg_1297 or fig_2745_489_peg_995 | -
Glutamyl-tRNA reductase | L-Glutamyl-tRNA(Glu) + H+ + Nicotinamide adenine dinucleotide phosphate - reduced → L-Glutamate 1-semialdehyde + Nicotinamide adenine dinucleotide phosphate + TRNA (Glu) | cytosol | 1.2.1.70 | fig_2745_489_peg_1489 | -
Glutamate-1-semialdehyde aminotransferase | L-Glutamate 1-semialdehyde ⇌ 5-Amino-4-oxopentanoate | cytosol | 5.4.3.8 | fig_2745_489_peg_2478 | -
Porphobilinogen synthase | 2 5-Amino-4-oxopentanoate → H+ + 2 H2O + Porphobilinogen | cytosol | 4.2.1.24 | fig_2745_489_peg_3161 | -
Hydroxymethylbilane synthase | H2O + 4 Porphobilinogen → Hydroxymethylbilane + 4 Ammonium | cytosol | 4.3.1.8 | fig_2745_489_peg_885 | -
Uroporphyrinogen-III synthase | Hydroxymethylbilane → H2O + Uroporphyrinogen III | cytosol | 4.2.1.75 | fig_2745_489_peg_886 | -
Uroporphyrinogen methyltransferase | 2 S-Adenosyl-L-methionine + Uroporphyrinogen III → 2 S-Adenosyl-L-homocysteine + Dihydrosirohydrochlorin + H+ | cytosol | 2.1.1.107 | fig_2745_489_peg_1888 or fig_2745_489_peg_441 or fig_2745_489_peg_887 | -
Sirohydrochlorin dehydrogenase (NAD) | Dihydrosirohydrochlorin + Nicotinamide adenine dinucleotide → H+ + Nicotinamide adenine dinucleotide - reduced + Sirohydrochlorin | cytosol | 1.3.1.76 | fig_2745_489_peg_1888 or fig_2745_489_peg_441 | -
Uroporphyrinogen decarboxylase (uroporphyrinogen III) | 4 H+ + Uroporphyrinogen III → 4 CO2 + Coproporphyrinogen III | cytosol | 4.1.1.37 | fig_2745_489_peg_812 | -
Coproporphyrinogen oxidase (O2 required) | Coproporphyrinogen III + 2 H+ + O2 → 2 CO2 + 2 H2O + Protoporphyrinogen IX | cytosol | 1.3.3.3 | fig_2745_489_peg_301 | -
Protoporphyrinogen oxidase (aerobic) | 1.5 O2 + Protoporphyrinogen IX → 3 H2O + Protoporphyrin | cytosol | 1.3.3.4 | fig_2745_489_peg_1487 or fig_2745_489_peg_2475 | -
Oxygen Independent coproporphyrinogen-III oxidase | 2 S-Adenosyl-L-methionine + Coproporphyrinogen III → 2 CO2 + 2 5'-Deoxyadenosine + 2 L-Methionine + Protoporphyrinogen IX | cytosol | 1.3.99.22 | fig_2745_489_peg_2482 | -
O-Phospho-4-hydroxy-L-threonine:2-oxoglutarate aminotransferase | L-Glutamate + 2-Oxo-3-hydroxy-4-phosphobutanoate ⇌ 2-Oxoglutarate + O-Phospho-4-hydroxy-L-threonine | cytosol | 2.6.1.52 | fig_2745_489_peg_3834 | -
4-Hydroxy-L-threonine synthase | H2O + O-Phospho-4-hydroxy-L-threonine → 4-Hydroxy-L-threonine + Phosphate | cytosol | 4.2.3.1 | fig_2745_489_peg_3399 | -
S-adenosylmethione:2-demethylmenaquinone methyltransferase | 2-Demethylmenaquinone 8 + S-Adenosyl-L-methionine → S-Adenosyl-L-homocysteine + H+ + Menaquinone 8 | cytosol | - | fig_2745_489_peg_2197 or fig_2745_489_peg_2824 or fig_2745_489_peg_3169 | -
L-aspartate oxidase | L-Aspartate + Menaquinone 8 → H+ + Iminoaspartate + Menaquinol 8 | cytosol | - | fig_2745_489_peg_2713 | -
Quinolinate synthase | Dihydroxyacetone phosphate + Iminoaspartate → 2 H2O + Phosphate + Quinolinate | cytosol | 2.5.1.72 | fig_2745_489_peg_3676 | -
Nicotinate-nucleotide diphosphorylase (carboxylating) | 2 H+ + 5-Phospho-alpha-D-ribose 1-diphosphate + Quinolinate → CO2 + Nicotinate D-ribonucleotide + Diphosphate | cytosol | 2.4.2.19 | fig_2745_489_peg_758 | -
4-amino-2-methyl-5-phosphomethylpyrimidine synthetase | 5-amino-1-(5-phospho-D-ribosyl)imidazole + H2O → 4-Amino-2-methyl-5-phosphomethylpyrimidine + 2 Formate + 4 H+ | cytosol | - | fig_2745_489_peg_569 | -
Phosphomethylpyrimidine kinase | 4-Amino-2-methyl-5-phosphomethylpyrimidine + ATP → 2-Methyl-4-amino-5-hydroxymethylpyrimidine diphosphate + ADP | cytosol | 2.7.4.7 | fig_2745_489_peg_2476 or fig_2745_489_peg_870 | -
2-Methyl-4-amino-5-hydroxymethylpyrimidine diphosphatase | 2-Methyl-4-amino-5-hydroxymethylpyrimidine diphosphate + H2O → 4-Amino-2-methyl-5-phosphomethylpyrimidine + H+ + Phosphate | cytosol | - | fig_2745_489_peg_1371 | -
4-amino-2-methyl-5-phosphomethylpyrimidine synthetase | 5-amino-1-(5-phospho-D-ribosyl)imidazole + H2O + Nicotinamide adenine dinucleotide → 4-Amino-2-methyl-5-phosphomethylpyrimidine + 2 Formate + 3 H+ + Nicotinamide adenine dinucleotide - reduced | cytosol | - | fig_2745_489_peg_569 | -
Aspartate 1-decarboxylase | L-Aspartate + H+ → Beta-Alanine + CO2 | cytosol | 4.1.1.15 | fig_2745_489_peg_381 or fig_2745_489_peg_986 | -
Pantothenate synthase | Beta-Alanine + ATP + (R)-Pantoate → AMP + H+ + (R)-Pantothenate + Diphosphate | cytosol | 6.3.2.1 | fig_2745_489_peg_987 | -
Pantothenate kinase | ATP + (R)-Pantothenate → D-4'-Phosphopantothenate + ADP + H+ | cytosol | 2.7.1.33 | fig_2745_489_peg_2441 | -
Phosphopantothenate-cysteine ligase | D-4'-Phosphopantothenate + CTP + L-Cysteine → N-((R)-4-Phosphopantothenoyl)-L-cysteine + CMP + H+ + Diphosphate | cytosol | 6.3.2.5 | fig_2745_489_peg_3429 | -
Phosphopantothenoylcysteine decarboxylase | N-((R)-4-Phosphopantothenoyl)-L-cysteine + H+ → CO2 + Pantetheine 4'-phosphate | cytosol | 4.1.1.36 | fig_2745_489_peg_3429 | -
Pantetheine-phosphate adenylyltransferase | ATP + H+ + Pantetheine 4'-phosphate → Dephospho-CoA + Diphosphate | cytosol | 2.7.7.3 | fig_2745_489_peg_1103 | -
Dephospho-CoA kinase | ATP + Dephospho-CoA → ADP + Coenzyme A + H+ | cytosol | 2.7.1.24 | fig_2745_489_peg_2094 | -
L-aspartate oxidase | L-Aspartate + Ubiquinone-8 → H+ + Iminoaspartate + Ubiquinol-8 | cytosol | - | fig_2745_489_peg_2713 | -
L-aspartate oxidase | L-Aspartate + Fumarate → H+ + Iminoaspartate + Succinate | cytosol | 1.5.99 | fig_2745_489_peg_2713 | -
L-aspartate oxidase | L-Aspartate + O2 → H+ + Hydrogen peroxide + Iminoaspartate | cytosol | 1.4.3.16 | fig_2745_489_peg_2713 | -
Biotin synthase (ala-L producing) | L-Cysteine + Dethiobiotin → L-Alanine + Biotin + 2 H+ | cytosol | - | fig_2745_489_peg_3466 | -
Biotin synthase | S-Adenosyl-L-methionine + Dethiobiotin + Sulfur → Biotin + 5'-Deoxyadenosine + H+ + L-Methionine | cytosol | 2.8.1.6 | fig_2745_489_peg_3466 | -
Cobinamide adenyltransferase | ATP + Cobinamide + H+ ⇌ Adenosyl cobinamide + Inorganic triphosphate | cytosol | 2.5.1.17 | fig_2745_489_peg_2254 | -
Cob(I)alamin adenosyltransferase | ATP + Cob(I)alamin + H+ ⇌ Adenosylcobalamin + Inorganic triphosphate | cytosol | 2.5.1.17 | fig_2745_489_peg_2254 | -
Cobinamide adenyltransferase | ATP + Cobinamide + H2O → Adenosyl cobinamide + Phosphate + Diphosphate | cytosol | - | fig_2745_489_peg_2254 | -
Cob(I)alamin adenosyltransferase | ATP + Cob(I)alamin + H2O → Adenosylcobalamin + Phosphate + Diphosphate | cytosol | 2.5.1.17 | fig_2745_489_peg_2254 | -
Chorismate pyruvate lyase | Chorismate → 4-Hydroxybenzoate + Pyruvate | cytosol | 4.1.3.40 | fig_2745_489_peg_3533 | -
Hydroxybenzoate octaprenyltransferase | 4-Hydroxybenzoate + All-trans-Octaprenyl diphosphate → 3-Octaprenyl-4-hydroxybenzoate + Diphosphate | cytosol | 2.5.1.39 | fig_2745_489_peg_3534 | -
Octaprenyl-hydroxybenzoate decarboxylase | 3-Octaprenyl-4-hydroxybenzoate + H+ → 2-Octaprenylphenol + CO2 | cytosol | 4.1.1.98 | fig_2745_489_peg_3154 | -
2-Octaprenylphenol hydroxylase | 2-Octaprenylphenol + 0.5 O2 → 2-Octaprenyl-6-hydroxyphenol | cytosol | - | fig_2745_489_peg_3167 | -
Cyclic pyranopterin monophosphate synthase | GTP + H2O → Cyclic pyranopterin monophosphate + Diphosphate | cytosol | 4.1.99.18 | fig_2745_489_peg_2784 or fig_2745_489_peg_2786 | -
3,4-Dihydroxy-2-butanone-4-phosphate synthase | D-Ribulose 5-phosphate → 3,4-dihydroxy-2-butanone 4-phosphate + Formate + H+ | cytosol | 4.1.99.12 | fig_2745_489_peg_1745 or fig_2745_489_peg_741 | -
Riboflavin synthase | 4-(1-D-Ribitylamino)-5-aminouracil + 3,4-dihydroxy-2-butanone 4-phosphate → 6,7-Dimethyl-8-(1-D-ribityl)lumazine + 2 H2O + Phosphate | cytosol | 2.5.1.78 | fig_2745_489_peg_2804 or fig_2745_489_peg_3873 or fig_2745_489_peg_742 | -
Riboflavin synthase | 2 6,7-Dimethyl-8-(1-D-ribityl)lumazine → 4-(1-D-Ribitylamino)-5-aminouracil + Riboflavin | cytosol | 2.5.1.9 | fig_2745_489_peg_3873 | -
Flavin reductase | H+ + Nicotinamide adenine dinucleotide phosphate - reduced + Riboflavin → Nicotinamide adenine dinucleotide phosphate + Reduced riboflavin | cytosol | 1.5.1.41 | fig_2745_489_peg_3155 | -
Flavin reductase (NAD) | H+ + Nicotinamide adenine dinucleotide - reduced + Riboflavin → Nicotinamide adenine dinucleotide + Reduced riboflavin | cytosol | 1.5.1.41 | fig_2745_489_peg_3155 | -
Riboflavin kinase | ATP + Riboflavin → ADP + FMN + H+ | cytosol | 2.7.1.26 | fig_2745_489_peg_2147 or fig_2745_489_peg_2339 | -
FMN adenylyltransferase | ATP + FMN + H+ → Flavin adenine dinucleotide oxidized + Diphosphate | cytosol | 2.7.7.2 | fig_2745_489_peg_2339 | -
FMN reductase | FMN + H+ + Nicotinamide adenine dinucleotide - reduced → Reduced FMN + Nicotinamide adenine dinucleotide | cytosol | 1.5.1.42 | fig_2745_489_peg_2233 or fig_2745_489_peg_3155 | -
FMN reductase | FMN + H+ + Nicotinamide adenine dinucleotide phosphate - reduced → Reduced FMN + Nicotinamide adenine dinucleotide phosphate | cytosol | 1.5.1.39 | fig_2745_489_peg_3155 | -
2,3-dihydroxybenzoylserine hydrolase | 2,3-dihydroxybenzoylserine + H2O → 2,3-Dihydroxybenzoate + L-Serine | cytosol | - | - | -
2,3-dihydroxybenzoate adenylate synthase | 2,3-Dihydroxybenzoate + ATP + H+ → (2,3-Dihydroxybenzoyl)adenylate + Diphosphate | cytosol | 2.7.7.58 | fig_2745_489_peg_3990 | -
Enterochelin synthase | 3 (2,3-Dihydroxybenzoyl)adenylate + 3 L-seryl-AMP → 6 AMP + Enterochelin + 9 H+ | cytosol | - | fig_2745_489_peg_402 | -
Enterochelin synthase | 3 (2,3-Dihydroxybenzoyl)adenylate + 3 L-seryl-AMP → 6 AMP + Enterochelin + 6 H+ | cytosol | - | fig_2745_489_peg_402 | -
(L-seryl)adenylate synthase | ATP + H+ + L-Serine ⇌ Diphosphate + L-seryl-AMP | cytosol | - | fig_2745_489_peg_401 | -
1-hydroxy-2-methyl-2-(E)-butenyl 4-diphosphate reductase (dmpp) | H+ + 1-hydroxy-2-methyl-2-(E)-butenyl 4-diphosphate + Nicotinamide adenine dinucleotide - reduced → Dimethylallyl diphosphate + H2O + Nicotinamide adenine dinucleotide | cytosol | 1.17.1.2 | fig_2745_489_peg_2100 | -
Dimethylallyltranstransferase | Dimethylallyl diphosphate + Isopentenyl diphosphate → Geranyl diphosphate + Diphosphate | cytosol | 2.5.1.1 | fig_2745_489_peg_805 | -
Geranyltranstransferase | Geranyl diphosphate + Isopentenyl diphosphate → Farnesyl diphosphate + Diphosphate | cytosol | 2.5.1.10 | fig_2745_489_peg_805 | -
Octaprenyl pyrophosphate synthase | Farnesyl diphosphate + 5 Isopentenyl diphosphate → All-trans-Octaprenyl diphosphate + 5 Diphosphate | cytosol | 2.5.1.90 | fig_2745_489_peg_2346 | -
1,4-dihydroxy-2-naphthoate octaprenyltransferase | 1,4-Dihydroxy-2-naphthoate + H+ + All-trans-Octaprenyl diphosphate → 2-Demethylmenaquinol 8 + CO2 + Diphosphate | cytosol | 2.5.1.74 | fig_2745_489_peg_3484 | -
S-adenosylmethione:2-demthylmenaquinole methyltransferase (menaquinone 8) | 2-Demethylmenaquinol 8 + S-Adenosyl-L-methionine → S-Adenosyl-L-homocysteine + H+ + Menaquinol 8 | cytosol | 2.1.1.163 | fig_2745_489_peg_3169 | -
Undecaprenyl diphosphate synthase | Farnesyl diphosphate + 8 Isopentenyl diphosphate → 8 Diphosphate + Undecaprenyl diphosphate | cytosol | 2.5.1, 2.5.1.31, 2.5.1. | fig_2745_489_peg_3138 | -
Isopentenyl-diphosphate D-isomerase | Isopentenyl diphosphate ⇌ Dimethylallyl diphosphate | cytosol | 5.3.3.2 | fig_2745_489_peg_266 | -
Erythrose 4-phosphate dehydrogenase | D-Erythrose 4-phosphate + H2O + Nicotinamide adenine dinucleotide ⇌ 4-Phospho-D-erythronate + 2 H+ + Nicotinamide adenine dinucleotide - reduced | cytosol | 1.2.1.72 | fig_2745_489_peg_3242 or fig_2745_489_peg_3820 | -
Erythronate 4-phosphate (4per) dehydrogenase | 4-Phospho-D-erythronate + Nicotinamide adenine dinucleotide ⇌ H+ + Nicotinamide adenine dinucleotide - reduced + 2-Oxo-3-hydroxy-4-phosphobutanoate | cytosol | 1.1.1.290 | fig_2745_489_peg_3394 | -
FAD reductase | Flavin adenine dinucleotide oxidized + H+ + Nicotinamide adenine dinucleotide - reduced → Flavin adenine dinucleotide reduced + Nicotinamide adenine dinucleotide | cytosol | 1.5.1.45 | fig_2745_489_peg_3155 or fig_2745_489_peg_3904 | -
Fe(III) reduction | Flavin adenine dinucleotide reduced + 2 Fe3+ → Flavin adenine dinucleotide oxidized + 2 Fe2+ + 2 H+ | cytosol | - | fig_2745_489_peg_3155 | -
Glutathione hydralase (periplasmic) | Reduced glutathione + H2O → Cys-Gly + L-Glutamate | periplasm | 3.4.19, 3.4.19.13 | fig_2745_489_peg_2314 | -
GTP cyclohydrolase I | GTP + H2O → 2-Amino-4-hydroxy-6-(erythro-1,2,3-trihydroxypropyl)dihydropteridine triphosphate + Formate + H+ | cytosol | 3.5.4.16 | fig_2745_489_peg_3097 or fig_2745_489_peg_3469 | -
Dihydroneopterin triphosphate pyrophosphatase | 2-Amino-4-hydroxy-6-(erythro-1,2,3-trihydroxypropyl)dihydropteridine triphosphate + H2O → Dihydroneopterin monophosphate + H+ + Diphosphate | cytosol | 3.6.1.67 | fig_2745_489_peg_3018 or fig_2745_489_peg_3354 or fig_2745_489_peg_3570 or fig_2745_489_peg_781 or fig_2745_489_peg_94 | -
Dihydroneopterin monophosphate dephosphorylase | Dihydroneopterin monophosphate + H2O → Dihydroneopterin + Phosphate | cytosol | 3.6.1.- | fig_2745_489_peg_3018 or fig_2745_489_peg_3570 or fig_2745_489_peg_781 or fig_2745_489_peg_94 | -
GTP cyclohydrolase II (25drapp) | GTP + 3 H2O → 2,5-Diamino-6-(ribosylamino)-4-(3H)-pyrimidinone 5'-phosphate + Formate + 2 H+ + Diphosphate | cytosol | 3.5.4.25 | fig_2745_489_peg_1745 | -
Diaminohydroxyphosphoribosylaminopryrimidine deaminase (25drapp) | 2,5-Diamino-6-(ribosylamino)-4-(3H)-pyrimidinone 5'-phosphate + H+ + H2O → 5-Amino-6-(5'-phosphoribosylamino)uracil + Ammonium | cytosol | 3.5.4.26 | fig_2745_489_peg_1744 | -
5-amino-6-(5-phosphoribosylamino)uracil reductase | 5-Amino-6-(5'-phosphoribosylamino)uracil + H+ + Nicotinamide adenine dinucleotide phosphate - reduced → 5-Amino-6-(5'-phosphoribitylamino)uracil + Nicotinamide adenine dinucleotide phosphate | cytosol | 1.1.1.193 | fig_2745_489_peg_1744 or fig_2745_489_peg_3873 or fig_2745_489_peg_740 | -
Pyrimidine phosphatase | 5-Amino-6-(5'-phosphoribitylamino)uracil + H2O → 4-(1-D-Ribitylamino)-5-aminouracil + Phosphate | cytosol | 3.1.3.- | fig_2745_489_peg_3873 | -
GTP diphosphokinase | ATP + GTP → AMP + Guanosine 3'-diphosphate 5'-triphosphate + H+ | cytosol | 2.7.6.5 | fig_2745_489_peg_3589 | -
Guanosine-5'-triphosphate,3'-diphosphate diphosphatase | Guanosine 3'-diphosphate 5'-triphosphate + H2O → H+ + Phosphate + Guanosine 3',5'-bis(diphosphate) | cytosol | 3.6.1.40 | fig_2745_489_peg_3152 | -
Guanosine-3',5'-bis(diphosphate) 3'-diphosphatase | H2O + Guanosine 3',5'-bis(diphosphate) → GDP + Diphosphate | cytosol | 3.1.7.2 | fig_2745_489_peg_1712 | -
Hydroxyethylthiazole kinase | 4-Methyl-5-(2-hydroxyethyl)-thiazole + ATP → 4-Methyl-5-(2-phosphoethyl)-thiazole + ADP + H+ | cytosol | 2.7.1.50 | fig_2745_489_peg_3904 | -
Hydroxymethylpyrimidine kinase (ATP) | 4-Amino-5-hydroxymethyl-2-methylpyrimidine + ATP → 4-Amino-2-methyl-5-phosphomethylpyrimidine + ADP + H+ | cytosol | 2.7.1.49 | fig_2745_489_peg_2476 or fig_2745_489_peg_3537 or fig_2745_489_peg_870 | -
1-hydroxy-2-methyl-2-(E)-butenyl 4-diphosphate reductase (ipdp) | H+ + 1-hydroxy-2-methyl-2-(E)-butenyl 4-diphosphate + Nicotinamide adenine dinucleotide - reduced → H2O + Isopentenyl diphosphate + Nicotinamide adenine dinucleotide | cytosol | 1.17.1.2 | fig_2745_489_peg_2100 or fig_2745_489_peg_2335 | -
Lipoyl(octanoyl) transferase | H+ + Octanoyl-ACP (n-C8:0ACP) → Acyl carrier protein + Octanoate (protein bound) | cytosol | - | fig_2745_489_peg_1955 | -
3-methyl-2-oxobutanoate hydroxymethyltransferase | 3-Methyl-2-oxobutanoate + H2O + 5,10-Methylenetetrahydrofolate → 2-Dehydropantoate + 5,6,7,8-Tetrahydrofolate | cytosol | 2.1.2.11 | fig_2745_489_peg_988 | -
2-dehydropantoate 2-reductase | 2-Dehydropantoate + H+ + Nicotinamide adenine dinucleotide phosphate - reduced → Nicotinamide adenine dinucleotide phosphate + (R)-Pantoate | cytosol | 1.1.1.169 | fig_2745_489_peg_3074 | -
NAD diphosphatase | H2O + Nicotinamide adenine dinucleotide → AMP + 2 H+ + NMN | cytosol | 3.6.1.9 | fig_2745_489_peg_2074 or fig_2745_489_peg_597 | -
Nicotinamide-nucleotide adenylyltransferase | ATP + H+ + NMN → Nicotinamide adenine dinucleotide + Diphosphate | cytosol | 2.7.7.18 | fig_2745_489_peg_1977 | -
NAD kinase | ATP + Nicotinamide adenine dinucleotide → ADP + H+ + Nicotinamide adenine dinucleotide phosphate | cytosol | 2.7.1.23 | fig_2745_489_peg_1557 | -
NAD synthase (nh3) | ATP + Deamino-NAD+ + Ammonium → AMP + H+ + Nicotinamide adenine dinucleotide + Diphosphate | cytosol | 6.3.1.5 | fig_2745_489_peg_2327 or fig_2745_489_peg_3684 | -
Nicotinamidase | H2O + Nicotinamide → Nicotinate + Ammonium | cytosol | 3.5.1.19 | fig_2745_489_peg_260 or fig_2745_489_peg_3368 or fig_2745_489_peg_646 | -
Naphthoate synthase | O-Succinylbenzoyl-CoA → Coenzyme A + 1,4-Dihydroxy-2-naphthoate | cytosol | 4.1.3.36 | - | -
Ribosylnicotinamide kinase | ATP + N Ribosylnicotinamide C11H15N2O5 → ADP + H+ + NMN | cytosol | 2.7.1.22 | fig_2745_489_peg_2846 | -
Tyrosine lyase | S-Adenosyl-L-methionine + Nicotinamide adenine dinucleotide phosphate - reduced + L-Tyrosine → P-Cresol + 5'-Deoxyadenosine + Dehydroglycine + H+ + L-Methionine + Nicotinamide adenine dinucleotide phosphate | cytosol | 4.1.99.19 | fig_2745_489_peg_853 | -